# Secondary bile acid biosynthesis - Bifidobacterium longum subsp. longum F8
KEGG pathway blg00121
Organism: Bifidobacterium longum subsp. longum F8 (Prokaryotes > Bacteria > Actinomycetota > Bifidobacterium)
Projected from a reference pathway through KEGG orthologs, so not all of it need apply to this organism.
Class: Metabolism > Lipid metabolism

[Genes]
- BIL_10200: Penicillin V acylase and related amidases [K01442; EC 3.5.1.24]
